One subsystem of AGORA2 Enterococcus faecalis B1290, a genome-scale metabolic model of Enterococcus faecalis B1290, version 2.01: 11 reactions and 12 genes.

reaction | equation | compartment | EC | gene rule | PMID
adenylsuccinate lyase | N6-(1,2-Dicarboxyethyl)-AMP ⇌ AMP + Fumarate | cytosol | 4.3.2.2 | QAG_RS10170 | -
adenylosuccinate lyase | (S)-2-[5-Amino-1-(5-phospho-D-ribosyl)imidazole-4-carboxamido]succinate ⇌ 5-Amino-1-(5-Phospho-D-ribosyl)imidazole-4-carboxamide + Fumarate | cytosol | 4.3.2.2 | QAG_RS10170 | -
Phosphoribosylaminoimidazolecarboxamide Formyltransferase | 10-Formyltetrahydrofolate + 5-Amino-1-(5-Phospho-D-ribosyl)imidazole-4-carboxamide ⇌ 5-Formamido-1-(5-phospho-D-ribosyl)imidazole-4-carboxamide + 5,6,7,8-Tetrahydrofolate | cytosol | 2.1.2.3 | 1151209.3.695_12.peg | -
IMP Cyclohydrolase | Water + IMP ⇌ 5-Formamido-1-(5-phospho-D-ribosyl)imidazole-4-carboxamide | cytosol | 2.1.2.3, 3.5.4.10 | 1151209.3.695_12.peg | -
Glutamine Phosphoribosyldiphosphate Amidotransferase | L-glutamine + Water + 5-Phospho-alpha-D-ribose 1-diphosphate → L-glutamate + Diphosphate + 5-Phospho-beta-D-ribosylamine | cytosol | 2.4.2.14 | 1151209.3.698.peg | -
phosphoribosylglycinamide synthetase | ATP + Glycine + 5-Phospho-beta-D-ribosylamine → ADP + N1-(5-Phospho-D-ribosyl)glycinamide + proton + hydrogenphosphate | cytosol | 6.3.4.13 | 1151209.3.694.peg | -
phosphoribosylglycinamide formyltransferase, irreversible | 10-Formyltetrahydrofolate + N1-(5-Phospho-D-ribosyl)glycinamide → N2-Formyl-N1-(5-phospho-D-ribosyl)glycinamide + proton + 5,6,7,8-Tetrahydrofolate | cytosol | 2.1.2.2 | 1151209.3.696_3.peg | -
Phosphoribosylformylglycinamidine Synthase | ATP + N2-Formyl-N1-(5-phospho-D-ribosyl)glycinamide + L-glutamine + Water → ADP + 2-(Formamido)-N1-(5-phospho-D-ribosyl)acetamidine + L-glutamate + proton + hydrogenphosphate | cytosol | 6.3.5.3 | 1151209.3.699_5.peg or 1151209.3.700_6.peg or 1151209.3.701_7.peg | -
phosphoribosylaminoimidazole synthase | ATP + 2-(Formamido)-N1-(5-phospho-D-ribosyl)acetamidine → ADP + 5-amino-1-(5-phospho-D-ribosyl)imidazole + 2 proton + hydrogenphosphate | cytosol | 6.3.3.1 | 1151209.3.697_8.peg | -
Phosphoribosylaminoimidazole carboxylase | 5-amino-1-(5-phospho-D-ribosyl)imidazole + ATP + Bicarbonate → 5-amino-1-(5-phospho-D-ribosyl)imidazole-4-carboxylate + ADP + proton + hydrogenphosphate | cytosol | 4.1.1.21 | 1151209.3.1195_15.peg or 1151209.3.703_15.peg | -
phosphoribosylaminoimidazolesuccinocarboxamide synthase | 5-amino-1-(5-phospho-D-ribosyl)imidazole-4-carboxylate + L-aspartate + ATP → (S)-2-[5-Amino-1-(5-phospho-D-ribosyl)imidazole-4-carboxamido]succinate + ADP + proton + hydrogenphosphate | cytosol | 6.3.2.6 | 1151209.3.702_10.peg | -

Genes: QAG_RS10170, 1151209.3.695_12.peg, 1151209.3.1195_15.peg, 1151209.3.703_15.peg, 1151209.3.696_3.peg, 1151209.3.698.peg, 1151209.3.694.peg, 1151209.3.697_8.peg, 1151209.3.702_10.peg, 1151209.3.699_5.peg, 1151209.3.700_6.peg, 1151209.3.701_7.peg

Subsystem: Purine synthesis